THIAZOLE-SYN-GS1 in an organism or community that the file does not name
Subsystem of MAGs_co_7478 (ParkinsonLab/ChickenGIT_modeling), a genome-scale metabolic model of an organism or community that the file does not name. It holds 3 reactions and 2 genes.

1. 1-Deoxy-D-xylulose-5-phosphate pyruvate-lyase (carboxylating) (rxn03909_c0), EC 2.2.1.7, 4.1.3.37
   H+ + Pyruvate + Glyceraldehyde3-phosphate → CO2 + 1-deoxy-D-xylulose5-phosphate  (cytosol)
   Genes: MAGs_co_7478_fna54_2463_679
   KEGG R05636; MetaNetX MNXR97831

2. RXN-9787 (rxn25837_c0), EC 2.8.1.7
   L-Cysteine + a [ThiI sulfur-carrier protein]-L-cysteine → L-Alanine + a ThiI persulfide  (cytosol)
   Genes: MAGs_co_7478_fna63_1487_345

3. RXN-9788 (rxn25838_c0), EC 2.8.1.7
   2 Reducedferredoxin + a ThiI persulfide + Adenylated-ThiS-Proteins → AMP + 2 Oxidizedferredoxin + a [ThiI sulfur-carrier protein]-L-cysteine + C-terminal Gly-NH-CH(2)-C(O)SH residue  (cytosol)
   Genes: MAGs_co_7478_fna63_1487_345